AGORA2 Campylobacter jejuni subsp jejuni P854: Ubiquinone and other terpenoid-quinone biosynthesis
Organism: Campylobacter jejuni subsp jejuni P854
17 reactions.

1. Hydroxybenzoate octaprenyltransferase (HBZOPT), EC 2.5.1.39
   4-hydroxybenzoate + all-trans-Octaprenyl diphosphate → 3-Octaprenyl-4-hydroxybenzoate + Diphosphate  (cytosol)

2. Octaprenyl-hydroxybenzoate decarboxylase (OPHBDC), EC 4.1.1.-
   3-Octaprenyl-4-hydroxybenzoate + H+ → 2-Octaprenylphenol + CO2  (cytosol)

3. 2-Octaprenylphenol hydroxylase (anaerobic) (OPHHX3)
   2-Octaprenylphenol + 2 ATP + 3 H2O + NAD+ → 2-Octaprenyl-6-hydroxyphenol + 2 ADP + 3 H+ + NADH + 2 phosphate  (cytosol)

4. 2-octaprenyl-6-hydroxyphenol methylase (OHPHM), EC 2.1.1.222, 2.1.1.64
   2-Octaprenyl-6-hydroxyphenol + S-Adenosyl-L-methionine → 2-Octaprenyl-6-methoxyphenol + S-Adenosyl-L-homocysteine + H+  (cytosol)

5. 2-octaprenyl-6-methoxyphenol hydroxylase (anaerobic) (OMPHHX3), EC 1.14.13.-
   2-Octaprenyl-6-methoxyphenol + 2 ATP + 3 H2O + NAD+ → 2-Octaprenyl-6-methoxy-1,4-benzoquinol + 2 ADP + 3 H+ + NADH + 2 phosphate  (cytosol)

6. 2-Octaprenyl-6-methoxy-benzoquinol methylase (OMBZLM), EC 2.1.1.201
   2-Octaprenyl-6-methoxy-1,4-benzoquinol + S-Adenosyl-L-methionine → 2-Octaprenyl-3-methyl-6-methoxy- 1,4-benzoquinol + S-Adenosyl-L-homocysteine + H+  (cytosol)

7. 2-Octaprenyl-3-methyl-6-methoxy-1,4-benzoquinol hydroxylase (anaerobic) (OMMBLHX3), EC 1.14.13.-
   2-Octaprenyl-3-methyl-6-methoxy- 1,4-benzoquinol + 2 ATP + 3 H2O + NAD+ → 2-Octaprenyl-3-methyl-5-hydroxy-6-methoxy-1,4-benzoquinol + 2 ADP + 3 H+ + NADH + 2 phosphate  (cytosol)

8. 3-Dimethylubiquinonol 3-methyltransferase (DMQMT), EC 2.1.1.64
   2-Octaprenyl-3-methyl-5-hydroxy-6-methoxy-1,4-benzoquinol + S-Adenosyl-L-methionine → S-Adenosyl-L-homocysteine + H+ + Ubiquinol-8  (cytosol)

9. S-adenosylmethione:2-demthylmenaquinone methyltransferase (menaquinone 7), reversed (AMMQT7rev), EC 2.1.1.163
   S-Adenosyl-L-homocysteine + H+ + Menaquinone 7 → 2-Demethylmenaquinone 7 + S-Adenosyl-L-methionine  (cytosol)

10. 1,4-dihydroxy-2-naphthoate polyprenyltransferase (DHNAOT7), EC 2.5.1.74
   2-Demethylmenaquinone 7 + CO2 + NADH + Diphosphate → 1,4-Dihydroxy-2-naphthoate + all-trans-Heptaprenyl diphosphate + NAD+  (cytosol)

11. 1,4-dihydroxy-2-naphthoate octaprenyltransferase (DHNAOT4), EC 2.5.1.74
   1,4-Dihydroxy-2-naphthoate + H+ + all-trans-Octaprenyl diphosphate → 2-Demethylmenaquinol 8 + CO2 + Diphosphate  (cytosol)

12. S-adenosylmethione:2-demthylmenaquinole methyltransferase (menaquinone 8) (AMMQLT8), EC 2.1.1.163
   2-Demethylmenaquinol 8 + S-Adenosyl-L-methionine → S-Adenosyl-L-homocysteine + H+ + Menaquinol 8  (cytosol)

13. Isochorismate Synthase (ICHORSi)
   chorismate → Isochorismate  (cytosol)

14. 2 succinyl 6 hydroxy 2 4 cyclohexadiene 1 carboxylate synthase (2S6HCC), EC 4.2.99.20, 2.2.1.9
   2-Oxoglutarate + H+ + Isochorismate ⇌ 2-Succinyl-6-hydroxy-2,4-cyclohexadiene-1-carboxylate + CO2 + Pyruvate  (cytosol)

15. O-succinylbenzoate-CoA synthase (SUCBZS), EC 4.2.1.-
   2-Succinyl-6-hydroxy-2,4-cyclohexadiene-1-carboxylate → H2O + o-Succinylbenzoate  (cytosol)

16. o-succinylbenzoate-CoA ligase (SUCBZL), EC 6.2.1.26
   ATP + CoA + o-Succinylbenzoate → AMP + Diphosphate + O-Succinylbenzoyl-CoA  (cytosol)

17. naphthoate synthase (NPHS), EC 4.1.3.36
   O-Succinylbenzoyl-CoA → CoA + 1,4-Dihydroxy-2-naphthoate  (cytosol)